# Cardiolipin Biosynthesis CL(12:0/13:0/a-15:0/25:0) (SMP0264093)

Organism: Mus musculus
Category: Metabolite Pathway / Metabolic

## Description
Cardiolipin (CL) is an important component of the inner mitochondrial membrane where it constitutes about 20% of the total lipid composition. It is essential for the optimal function of numerous enzymes that are involved in mitochondrial energy metabolism (Wikipedia). Cardiolipin biosynthesis occurs mainly in the mitochondria, but there also exists an alternative synthesis route for CDP-diacylglycerol that takes place in the endoplasmic reticulum. This second route may supplement this pathway. All membrane-localized enzymes are coloured dark green in the image. First, dihydroxyacetone phosphate (or glycerone phosphate) from glycolysis is used by the cytosolic enzyme glycerol-3-phosphate dehydrogenase [NAD(+)] to synthesize sn-glycerol 3-phosphate. Second, the mitochondrial outer membrane enzyme glycerol-3-phosphate acyltransferase esterifies an acyl-group to the sn-1 position of sn-glycerol 3-phosphate to form 1-acyl-sn-glycerol 3-phosphate (lysophosphatidic acid or LPA). Third, the enzyme 1-acyl-sn-glycerol-3-phosphate acyltransferase converts LPA into phosphatidic acid (PA or 1,2-diacyl-sn-glycerol 3-phosphate) by esterifying an acyl-group to the sn-2 position of the glycerol backbone. PA is then transferred to the inner mitochondrial membrane to continue cardiolipin synthesis. Fourth, magnesium-dependent phosphatidate cytidylyltransferase catalyzes the conversion of PA into CDP-diacylglycerol. Fifth, CDP-diacylglycerol--glycerol-3-phosphate 3-phosphatidyltransferase synthesizes phosphatidylglycerophosphate (PGP). Sixth, phosphatidylglycerophosphatase and protein-tyrosine phosphatase dephosphorylates PGP to form phosphatidylglycerol (PG). Last, cardiolipin synthase catalyzes the synthesis of cardiolipin by transferring a phosphatidyl group from a second CDP-diacylglycerol to PG. It requires a divalent metal cation cofactor.

## Reactions among these elements
1. Dihydroxyacetone phosphate + NADH => Glycerol 3-phosphate + NAD; catalyst: Glycerol-3-phosphate dehydrogenase [NAD(+)], cytoplasmic (Gpd1)
2. Lauroyl-CoA + Glycerol 3-phosphate => Coenzyme A + LysoPA(12:0/0:0); catalyst: Glycerol-3-phosphate acyltransferase (Gpam), glycerol-3-phosphate acyltransferase

## Proteins
Glycerol-3-phosphate dehydrogenase [NAD(+)], cytoplasmic (Gpd1, P13707); Glycerol-3-phosphate dehydrogenase [NAD(+)], cytoplasmic (Gpd1, Q5DTS5); 1-Acyl-sn-glycerol-3-phosphate acyltransferase epsilon (Agpat5, Q9D1E8); 1-acyl-sn-glycerol-3-phosphate acyltransferase epsilon (Agpat5, Q8CGN6); Phosphatidate cytidylyltransferase 2 (Cds2, Q99L43); Phosphatidate cytidylyltransferase 2 (Cds2, Q6NSU1); CDP-diacylglycerol--glycerol-3-phosphate 3-phosphatidyltransferase, mitochondrial (Pgs1, Q8BHF7); CDP-diacylglycerol--glycerol-3-phosphate 3-phosphatidyltransferase, mitochondrial (Pgs1, Q8R4R7); Phosphatidylglycerophosphatase and protein-tyrosine phosphatase 1 (Ptpmt1, Q66GT5); Phosphatidylglycerophosphatase and protein-tyrosine phosphatase 1 (Ptpmt1, Q9D622); Glycerol-3-phosphate acyltransferase; Cardiolipin synthase

## Genes in the diagram
Gpam, Crls1

## Metabolites
Coenzyme A; Cytidine monophosphate; Cytidine triphosphate; Dihydroxyacetone phosphate; Glycerol 3-phosphate; Hydrogen Ion; Lauroyl-CoA; LysoPA(12:0/0:0); NAD; NADH; PG(16:0/16:0); Phosphate; Pyrophosphate; Tridecanoyl-CoA; Water

## References
PMID 3027100, PMID 3755721, PMID 3015943, PMID 1721057, PMID 16682971, PMID 16141072